One subsystem of Path2Models BMID000000142169, a genome-scale metabolic model of Corynebacterium ulcerans 0102: 1 reaction and 2 genes.
The model assigns no subsystems; reactions are grouped by the KEGG pathway of their KEGG reaction, so a group may be only a fragment of its pathway. Arrows are two-way because the pipeline did not curate directions.

1. Acetyl-CoA:carbon-dioxide ligase (ADP-forming), EC 6.4.1.2
   H(+) + malonyl-CoA(5-) + ADP + phosphate ⇌ acetyl-CoA(4-) + ATP + bicarbonate  (intracellular)
   Genes: CULC0102_0758 or CULC0102_0635
   KEGG R00742

Genes: CULC0102_0758, CULC0102_0635

Subsystem: Aflatoxin biosynthesis